Streptomycin biosynthesis in Dakarella massiliensis (metagenomic species pangenome msp_0474)
Subsystem of Gut microbiome atlas model msp_0474, a genome-scale metabolic model of Dakarella massiliensis (metagenomic species pangenome msp_0474). It holds 6 reactions.
The model file names no subsystems; reactions are grouped by the subsystem or pathway that their identifiers have in BiGG, VMH, KEGG or MetaCyc, so a group may be only a fragment of its pathway.

reaction | equation | compartment | EC | gene rule | PMID
rxn00879: myo-Inositol:NAD+ 2-oxidoreductase | NADH + H+ + 2-Inosose -> NAD + L-Inositol | cytosol | 1.1.1.18 | - | -
rxn00883: 1D-myo-Inositol 3-phosphate phosphahydrolase | H2O + Inositol 3-phosphate -> Phosphate + H+ + L-Inositol | cytosol | 3.1.3.25 | - | -
rxn01675: dTTP:alpha-D-glucose-1-phosphate thymidylyltransferase | Glucose-1-phosphate + TTP <-> PPi + dTDPglucose | cytosol | 2.7.7.24, 2.7.7.33 | - | -
rxn01997: dTDPglucose 4,6-hydro-lyase | dTDPglucose -> H2O + dTDP-4-oxo-6-deoxy-D-glucose | cytosol | 4.2.1.46 | - | -
rxn02000: dTDP-4-dehydro-6-deoxy-D-glucose 3,5-epimerase | dTDP-4-oxo-6-deoxy-D-glucose <-> dTDP-4-oxo-L-rhamnose | cytosol | 5.1.3.13 | - | -
rxn02003: dTDP-6-deoxy-L-mannose:NADP+ 4-oxidoreductase | NADPH + H+ + dTDP-4-oxo-L-rhamnose -> NADP + dTDP-rhamnose | cytosol | 1.1.1.133 | - | -